Tryptophan metabolism in Veillonella dispar ATCC 17748
Subsystem of AGORA 1.03 Veillonella dispar ATCC 17748, a genome-scale metabolic model of Veillonella dispar ATCC 17748. It holds 10 reactions and 7 genes.

- 2 Acetyl-CoA <-> Acetoacetyl-CoA + CoA in the cytosol. Acetyl Coenzyme A C-Acetyltransferase (EC 2.3.1.9), encoded by g.2193.peg.1389 or g.2193.peg.1389.
- chorismate + L-glutamine -> anthranilate + L-glutamate(1-) + H+ + pyruvate in the cytosol. anthranilate synthase (EC 4.1.3.27), encoded by 546273.3.peg.1593.
- anthranilate + 5-Phospho-alpha-D-ribose 1-diphosphate -> Diphosphate + N-(5-Phospho-D-ribosyl)anthranilate in the cytosol. anthranilate phosphoribosyltransferase (EC 2.4.2.18), encoded by 546273.3.peg.1595.
- N-(5-Phospho-D-ribosyl)anthranilate <-> 1-(2-Carboxyphenylamino)-1-deoxy-D-ribulose 5-phosphate in the cytosol. phosphoribosylanthranilate isomerase (EC 5.3.1.24), no gene assigned.
- 1-(2-Carboxyphenylamino)-1-deoxy-D-ribulose 5-phosphate + H+ -> C-(3-Indolyl)-glycerol 3-phosphate + CO2 + H2O in the cytosol. indole-3-glycerol-phosphate synthase (EC 4.1.1.48), encoded by 546273.3.peg.1596.
- C-(3-Indolyl)-glycerol 3-phosphate + L-serine -> Glyceraldehyde 3-phosphate + H2O + L-tryptophan in the cytosol. tryptophan synthase (indoleglycerol phosphate) (EC 4.2.1.20), encoded by 546273.3.peg.1597 or 546273.3.peg.1598.
- 2-Oxoglutarate + L-tryptophan <-> L-glutamate(1-) + Indolepyruvate in the cytosol. tryptophan transaminase (EC 2.6.1.27), encoded by 546273.3.peg.1564.
- C-(3-Indolyl)-glycerol 3-phosphate -> Glyceraldehyde 3-phosphate + Indole in the cytosol. tryptophan synthase (indoleglycerol phosphate) (EC 4.1.2.8, 4.2.1.20), encoded by 546273.3.peg.1597 or 546273.3.peg.1598.
- Indole + L-serine -> H2O + L-tryptophan in the cytosol. tryptophan synthase (indole) (EC 4.2.1.122, 4.2.1.20), encoded by 546273.3.peg.1597 or 546273.3.peg.1598.
- chorismate + Ammonium -> anthranilate + H2O + H+ + pyruvate in the cytosol. anthranilate synthase 2 (EC 4.1.3.27), encoded by 546273.3.peg.1593.

Genes: g.2193.peg.1389, 546273.3.peg.1595, 546273.3.peg.1593, 546273.3.peg.1596, 546273.3.peg.1597, 546273.3.peg.1598, 546273.3.peg.1564